Pathway: Lipopolysaccharide biosynthesis - Enterobacter hormaechei subsp. steigerwaltii
KEGG pathway ecly00540
Organism: Enterobacter hormaechei subsp. steigerwaltii (Prokaryotes > Bacteria > Enterobacteria > Enterobacter)
Derived from the reference map by orthology, which does not show that the pathway is active here.
Class: Metabolism > Glycan biosynthesis and metabolism

[KDO2-lipid A biosynthesis, Raetz pathway, LpxL-LpxM type (module M00060, complete in this genome)]
Step 1: UDP-N-acetyl-alpha-D-glucosamine => UDP-3-O-(3-hydroxytetradecanoyl)-N-acetylglucosamine. (3R)-3-Hydroxytetradecanoyl-[acyl-carrier protein] + UDP-N-acetyl-alpha-D-glucosamine <=> Acyl-carrier protein + UDP-3-O-(3-hydroxytetradecanoyl)-N-acetylglucosamine (R04567, EC 2.3.1.129). Catalysed by UDP-N-acetylglucosamine acyltransferase: LI62_04645.
Step 2: UDP-3-O-(3-hydroxytetradecanoyl)-N-acetylglucosamine => UDP-3-O-(3-hydroxytetradecanoyl)-D-glucosamine. UDP-3-O-(3-hydroxytetradecanoyl)-N-acetylglucosamine + H2O <=> UDP-3-O-(3-hydroxytetradecanoyl)-D-glucosamine + Acetate (R04587, EC 3.5.1.108). Catalysed by UDP-3-O-[3-hydroxymyristoyl] N-acetylglucosamine deacetylase: lpxC (LI62_04205), lpxC (LI62_20575).
Step 3: UDP-3-O-(3-hydroxytetradecanoyl)-D-glucosamine => UDP-2,3-bis(3-hydroxytetradecanoyl)glucosamine. UDP-3-O-(3-hydroxytetradecanoyl)-D-glucosamine + (3R)-3-Hydroxytetradecanoyl-[acyl-carrier protein] <=> UDP-2,3-bis(3-hydroxytetradecanoyl)glucosamine + Acyl-carrier protein (R04550, EC 2.3.1.191). Catalysed by UDP-3-O-[3-hydroxymyristoyl] glucosamine N-acyltransferase: lpxD (LI62_04635).
Step 4: UDP-2,3-bis(3-hydroxytetradecanoyl)glucosamine => Lipid X. UDP-2,3-bis(3-hydroxytetradecanoyl)glucosamine + H2O <=> UMP + Lipid X (R04549, EC 3.6.1.54). Catalysed by UDP-2,3-diacylglucosamine hydrolase: LI62_05795.
Step 5: UDP-2,3-bis(3-hydroxytetradecanoyl)glucosamine + Lipid X => Lipid A disaccharide. UDP-2,3-bis(3-hydroxytetradecanoyl)glucosamine + Lipid X <=> UDP + Lipid A disaccharide (R04606, EC 2.4.1.182). Catalysed by lipid-A-disaccharide synthase: lpxB (LI62_04650).
Step 6: Lipid A disaccharide => 2,3,2'3'-Tetrakis(3-hydroxytetradecanoyl)-D-glucosaminyl-1,6-beta-D-glucosamine 1,4'-bisphosphate. ATP + Lipid A disaccharide <=> ADP + 2,3,2'3'-Tetrakis(3-hydroxytetradecanoyl)-D-glucosaminyl-1,6-beta-D-glucosamine 1,4'-bisphosphate (R04657, EC 2.7.1.130). Catalysed by tetraacyldisaccharide 4'-kinase: lpxK (LI62_08290).
Step 7: 2,3,2'3'-Tetrakis(3-hydroxytetradecanoyl)-D-glucosaminyl-1,6-beta-D-glucosamine 1,4'-bisphosphate => 3-Deoxy-D-manno-octulosonyl-lipid IV(A). 2,3,2'3'-Tetrakis(3-hydroxytetradecanoyl)-D-glucosaminyl-1,6-beta-D-glucosamine 1,4'-bisphosphate + CMP-3-deoxy-D-manno-octulosonate <=> 3-Deoxy-D-manno-octulosonyl-lipid IV(A) + CMP (R04658, EC 2.4.99.12). Catalysed by 3-deoxy-D-manno-octulosonic-acid transferase: LI62_01085.
Step 8: 3-Deoxy-D-manno-octulosonyl-lipid IV(A) => KDO2-lipid IVA. 3-Deoxy-D-manno-octulosonyl-lipid IV(A) + CMP-3-deoxy-D-manno-octulosonate <=> KDO2-lipid IVA + CMP (R05074, EC 2.4.99.13). Catalysed by 3-deoxy-D-manno-octulosonic-acid transferase: LI62_01085.
Step 9: KDO2-lipid IVA => Lauroyl-KDO2-lipid IV(A). Dodecanoyl-[acyl-carrier protein] + KDO2-lipid IVA <=> Lauroyl-KDO2-lipid IV(A) + Acyl-carrier protein (R05146, EC 2.3.1.241). Catalysed by Kdo2-lipid IVA lauroyltransferase/acyltransferase: LI62_08860, LI62_13405.
Step 10: Lauroyl-KDO2-lipid IV(A) => KDO2-lipid A. Tetradecanoyl-[acp] + Lauroyl-KDO2-lipid IV(A) <=> KDO2-lipid A + Acyl-carrier protein (R05075, EC 2.3.1.243). Catalysed by lauroyl-Kdo2-lipid IVA myristoyltransferase: LI62_14965.

[Further reactions]
  1-Dephospho-KDO2-lipid A => 1-PEtN-KDO2-lipid A. Phosphatidylethanolamine + 1-Dephospho-KDO2-lipid A <=> Diacylglycerol + 1-PEtN-KDO2-lipid A (R12202, EC 2.7.8.43). Catalysed by lipid A ethanolaminephosphotransferase: LI62_012865, LI62_10345.
  Undecaprenyl phosphate alpha-L-Ara4N + 2,3,2'3'-Tetrakis(3-hydroxytetradecanoyl)-D-glucosaminyl-1,6-beta-D-glucosamine 1,4'-bisphosphate => Lipid IIA. Undecaprenyl phosphate alpha-L-Ara4N + 2,3,2'3'-Tetrakis(3-hydroxytetradecanoyl)-D-glucosaminyl-1,6-beta-D-glucosamine 1,4'-bisphosphate <=> Lipid IIA + di-trans,poly-cis-Undecaprenyl phosphate (R09773, EC 2.4.2.43). Catalysed by 4-amino-4-deoxy-L-arabinose transferase: arnT (LI62_23400).
  Lipid IIA => Lipid IIB. Palmitoylphosphatidylcholine + Lipid IIA <=> 2-Acyl-sn-glycero-3-phosphocholine + Lipid IIB (R12206, EC 2.3.1.251). Catalysed by lipid IVA palmitoyltransferase: pagP (LI62_06790), LI62_15690.
  2,3,2'3'-Tetrakis(3-hydroxytetradecanoyl)-D-glucosaminyl-1,6-beta-D-glucosamine 1,4'-bisphosphate => Lipid IVB. Palmitoylphosphatidylcholine + 2,3,2'3'-Tetrakis(3-hydroxytetradecanoyl)-D-glucosaminyl-1,6-beta-D-glucosamine 1,4'-bisphosphate <=> 2-Acyl-sn-glycero-3-phosphocholine + Lipid IVB (R12187, EC 2.3.1.251). Catalysed by lipid IVA palmitoyltransferase: pagP, LI62_15690.
  Undecaprenyl phosphate alpha-L-Ara4N + Lipid IVB => Lipid IIB. Undecaprenyl phosphate alpha-L-Ara4N + Lipid IVB <=> Lipid IIB + di-trans,poly-cis-Undecaprenyl phosphate (R12207, EC 2.4.2.43). Catalysed by 4-amino-4-deoxy-L-arabinose transferase: arnT.
  Deacyl-lipid IVA => Deacyl-lipid IVB. Palmitoylphosphatidylcholine + Deacyl-lipid IVA <=> 2-Acyl-sn-glycero-3-phosphocholine + Deacyl-lipid IVB (R12200, EC 2.3.1.251). Catalysed by lipid IVA palmitoyltransferase: pagP, LI62_15690.
  KDO2-lipid IVA => (9Z)-Hexadec-9-enoyl-KDO2-lipid IV(A). Hexadecenoyl-[acyl-carrier protein] + KDO2-lipid IVA <=> (9Z)-Hexadec-9-enoyl-KDO2-lipid IV(A) + Acyl-carrier protein (R10906, EC 2.3.1.242). Catalysed by KDO2-lipid IV(A) palmitoleoyltransferase: LI62_17145.
  (9Z)-Hexadec-9-enoyl-KDO2-lipid IV(A) => Palmitoleoyl-myristoyl-KDO2-lipid A. Tetradecanoyl-[acp] + (9Z)-Hexadec-9-enoyl-KDO2-lipid IV(A) <=> Palmitoleoyl-myristoyl-KDO2-lipid A + Acyl-carrier protein (R12197, EC 2.3.1.243). Catalysed by lauroyl-Kdo2-lipid IVA myristoyltransferase: LI62_14965.
  Undecaprenyl phosphate alpha-L-Ara4N + KDO2-lipid A => alpha-Kdo-(2->4)-alpha-Kdo-(2->6)-[4-P-L-Ara4N]-lipid A. KDO2-lipid A + Undecaprenyl phosphate alpha-L-Ara4N <=> alpha-Kdo-(2->4)-alpha-Kdo-(2->6)-[4-P-L-Ara4N]-lipid A + di-trans,poly-cis-Undecaprenyl phosphate (R09781, EC 2.4.2.43). Catalysed by 4-amino-4-deoxy-L-arabinose transferase: arnT.
  KDO2-lipid A => KDO2-lipid A 1-diphosphate. di-trans,poly-cis-Undecaprenyl diphosphate + KDO2-lipid A <=> di-trans,poly-cis-Undecaprenyl phosphate + KDO2-lipid A 1-diphosphate (R11186, EC 2.7.4.29). Catalysed by Kdo2-lipid A phosphotransferase: LI62_16515.
  KDO2-lipid A => PEtN-KDO2-lipid A. Phosphatidylethanolamine + KDO2-lipid A <=> 1,2-Diacyl-sn-glycerol + PEtN-KDO2-lipid A (R11204, EC 2.7.8.42). Catalysed by KDO II ethanolaminephosphotransferase: LI62_01580.
  KDO2-lipid A => KDO2-lipid A 1-(2-aminoethyl diphosphate). Phosphatidylethanolamine + KDO2-lipid A <=> Diacylglycerol + KDO2-lipid A 1-(2-aminoethyl diphosphate) (R11555, EC 2.7.8.43). Catalysed by lipid A ethanolaminephosphotransferase: LI62_012865, LI62_10345.
  KDO2-lipid A 1-(2-aminoethyl diphosphate) => KDO2-lipid A 1,4'-bis(2-aminoethyl diphosphate). Phosphatidylethanolamine + KDO2-lipid A 1-(2-aminoethyl diphosphate) <=> Diacylglycerol + KDO2-lipid A 1,4'-bis(2-aminoethyl diphosphate) (R11557, EC 2.7.8.43). Catalysed by lipid A ethanolaminephosphotransferase: LI62_012865, LI62_10345.
  KDO2-lipid A => C16-KDO2-lipid A. Palmitoylphosphatidylcholine + KDO2-lipid A <=> 2-Acyl-sn-glycero-3-phosphocholine + C16-KDO2-lipid A (R12211, EC 2.3.1.251). Catalysed by lipid IVA palmitoyltransferase: pagP, LI62_15690.
  Octadecanoyl-[acyl-carrier protein] + H. pylori KDO2-lipid IVA <=> Stearoyl-KDO2-lipid IVA + Acyl-carrier protein (R12193, EC 2.3.1.-). Catalysed by Kdo2-lipid IVA lauroyltransferase/acyltransferase: LI62_08860, LI62_13405.
  3-Deoxy-D-manno-octulosonyl-lipid IV(A) + CMP-3-deoxy-D-manno-octulosonate <=> Di[3-deoxy-D-manno-octulosonyl]-lipid IV(A) + CMP (R06285, EC 2.4.99.13). Catalysed by 3-deoxy-D-manno-octulosonic-acid transferase: LI62_01085.

[Other genes on the map]
  LI62_01130: ADP-heptose--LPS heptosyltransferase [K02841; EC 2.4.99.23]
  LI62_01135: ADP-heptose--LPS heptosyltransferase [K02843; EC 2.4.99.24]
  LI62_01100: UDP-glucose:(heptosyl)LPS alpha-1,3-glucosyltransferase [K02844; EC 2.4.1.-]
  LI62_01115: O-antigen ligase [K02847; EC 2.4.99.26]
  LI62_01105: glycosyl transferase family 9 [K02849; EC 2.4.99.25]
  LI62_01090: heptose III glucuronosyltransferase [K19354; EC 2.4.1.-]

[Modules complete in this genome]
  KDO2-lipid A biosynthesis, Raetz pathway, LpxL-LpxM type (M00060)
